# Sulfur cycle - Cyprinodon variegatus (sheepshead minnow)
KEGG pathway cvg01320
Organism: Cyprinodon variegatus (sheepshead minnow) (Eukaryotes > Animals > Fishes > other Teleostei)
The steps and any description are KEGG's general ones. This genome's genes are matched to them by orthology.
Class: Pathway map

Reactions
Sulfate => Adenylyl sulfate. ATP + Sulfate <=> Diphosphate + Adenylyl sulfate (R00529, EC 2.7.7.4). Catalysed by 3'-phosphoadenosine 5'-phosphosulfate synthase: papss1 (107094622), 107099927.
Adenylyl sulfate => 3'-Phosphoadenylyl sulfate. ATP + Adenylyl sulfate <=> ADP + 3'-Phosphoadenylyl sulfate (R00509, EC 2.7.1.25). Catalysed by 3'-phosphoadenosine 5'-phosphosulfate synthase: papss1, 107099927.
